AGORA2 Burkholderia cenocepacia HI2424: Methionine and cysteine metabolism
Organism: Burkholderia cenocepacia HI2424
27 reactions and 53 genes.

- Acetyl-CoA + L-homoserine <-> O-Acetyl-L-homoserine + CoA in the cytosol. homoserine O-trans-acetylase (EC 2.3.1.31), encoded by 331272.8.3187.peg or 331272.8.3188.peg.
- O-Acetyl-L-homoserine + Hydrogen sulfide -> Acetate + H+ + L-homocysteine in the cytosol. O-acetylhomoserine (thiol)-lyase (EC 2.5.1.49), encoded by 331272.8.3232.peg or 331272.8.3766.peg or 331272.8.4058.peg.
- O-Acetyl-L-homoserine + Reduced thioredoxin + thiosulfate(2-) <-> Acetate + H+ + L-homocysteine + Sulfite + Oxidized thioredoxin in the cytosol. O-Acetyl-L-homoserine acetate-lyase (EC 2.5.1.49), encoded by BCEN2424_RS15710 or BCEN2424_RS18315 or BCEN2424_RS19665.
- O-Acetyl-L-serine + Reduced thioredoxin + thiosulfate(2-) <-> Acetate + L-cysteine + H+ + Sulfite + Oxidized thioredoxin in the cytosol. cysteine synthase (Thiosulfate) (EC 2.5.1.47), encoded by WP_011549095.1 or BCEN2424_RS29175.
- L-cysteine + H2O -> Hydrogen sulfide + Ammonium + Pyruvate in the cytosol. Cysteine Desulfhydrase (EC 4.4.1.1), encoded by BCEN2424_RS08800 or WP_011549713.1.
- O-Acetyl-L-serine + Hydrogen sulfide -> Acetate + L-cysteine + H+ in the cytosol. cysteine synthase (EC 2.5.1.47), encoded by 331272.8.1055_7.peg or 331272.8.6045_5.peg.
- Hydrogen sulfide + O-Succinyl-L-homoserine -> H+ + L-homocysteine + Succinate in the cytosol. O-succinylhomoserine lyase (H2S), irreversible (EC 4.2.99.9), encoded by BCEN2424_RS19665 or BCEN2424_RS18315 or WP_011694679.1.
- S-Adenosyl-L-homocysteine + H2O <-> Adenosine + L-homocysteine in the cytosol. Adenosylhomocysteinase (EC 3.3.1.1), encoded by (BCEN2424_RS01310 or WP_011546701.1) or (WP_011546095.1 or BCEN2424_RS23445 or WP_011547566.1 or BCEN2424_RS22505 or BCEN2424_RS02550).
- L-homocysteine + L-serine -> L-cystathionine + H2O in the cytosol. Cystathionine Beta-Synthase (EC 4.2.1.22), encoded by 331272.8.1055_7.peg or 331272.8.6045_5.peg.
- L-cystathionine + H2O -> L-homocysteine + Ammonium + Pyruvate in the cytosol. cystathionine b-lyase (EC 4.4.1.8), encoded by 331272.8.1799_18.peg.
- 5-Methyltetrahydrofolate + L-homocysteine -> H+ + L-methionine + 5,6,7,8-Tetrahydrofolate in the cytosol. Methionine Synthase (EC 2.1.1.13), encoded by 331272.8.2987.peg or 331272.8.2988.peg.
- ATP + H2O + L-methionine -> S-Adenosyl-L-methionine + phosphate + Diphosphate in the cytosol. Methionine Adenosyltransferase (EC 2.5.1.6), encoded by BCEN2424_RS15390.
- 5 Methyltetrahydropteroyltri L glutamate + S-Adenosyl-L-homocysteine + H+ <-> S-Adenosyl-L-methionine + Tetrahydropteroyltri L glutamate in the cytosol. Methyltransferase (EC 2.1.1.-), encoded by WP_011546911.1 or BCEN2424_RS26105.
- S-Adenosyl-L-methionine + myo-inositol <-> 1-O-Methyl-myo-inositol + S-Adenosyl-L-homocysteine + H+ in the cytosol. S-Adenosyl-L-methionine:myo-inositol 1-O-methyltransferase, encoded by WP_011544477.1.
- S-Adenosyl-L-homocysteine + H2O <-> Adenine + S-Ribosyl-L-homocysteine in the cytosol. S-adenosylhomocysteine nucleosidase reversible (EC 3.2.2.9), encoded by BCEN2424_RS07150 and BCEN2424_RS07150.
- S-Adenosyl-L-methionine + Nalpha,Nalpha-Dimethyl-L-histidine <-> S-Adenosyl-L-homocysteine + H+ + Nalpha,Nalpha,Nalpha-Trimethyl-L-histidine in the cytosol. S-Adenosyl-L-methionine:Nalpha,Nalpha-dimethyl-L-histidine Nalpha-methyltransferase, encoded by WP_011544477.1.
- 3 S-Adenosyl-L-methionine <-> 3 5-Methylthioadenosine + 4 H+ + Nicotianamine in the cytosol. S-adenosyl-L-methionine:S-adenosyl-L-methionine 3-amino-3-carboxypropyltransferase, encoded by BCEN2424_RS29175 or WP_011549095.1.
- L-Methionine Sulfoxide + Reduced thioredoxin <-> H2O + L-methionine + Oxidized thioredoxin in the cytosol. L-methionine-S-oxide reductase, reversible (EC 1.8.4.13, 1.8.4.14), encoded by BCEN2424_RS30820 or BCEN2424_RS12860.
- 5 Methyltetrahydropteroyltri L glutamate + L-homocysteine -> L-methionine + Tetrahydropteroyltri L glutamate in the cytosol. 5 methyltetrahydropteroyltriglutamate homocysteine S methyltransferase (EC 2.1.1.14), encoded by 331272.8.5421_18.peg.
- 3-Sulfolactate <-> H+ + Pyruvate + Sulfite in the cytosol. 3-sulfolactate bisulfite-lyase, encoded by WP_011545681.1 or BCEN2424_RS13530 or WP_006498690.1 or WP_011549562.1 or BCEN2424_RS19535 or WP_027805877.1 or WP_011545180.1 or gloA.
- 3-mercaptopyruvate + Sulfite -> Pyruvate + thiosulfate(2-) in the cytosol. 3-Mercaptopyruvate:Cyanide Sulfurtransferase (EC 2.8.1.2), encoded by BCEN2424_RS14665 or WP_006477646.1.
- 3-Mercaptolactate + NAD+ <-> H+ + 3-mercaptopyruvate + NADH in the cytosol. 3-Mercaptolactate:NAD+ Oxidoreductase (EC 1.1.1.27), encoded by BCEN2424_RS24875.
- hydrogen cyanide + 3-mercaptopyruvate -> H+ + Pyruvate + thiocyanate in the cytosol. 3-Mercaptopyruvate Sulfurtransferase (EC 2.8.1.2), encoded by WP_006477646.1 or BCEN2424_RS14665.
- Phosphoadenosine phosphosulfate + Reduced thioredoxin -> 2 H+ + adenosine 3,5-bismonophosphate(4-) + Sulfite + Oxidized thioredoxin in the cytosol. RE3009C, encoded by (BCEN2424_RS12365 and BCEN2424_RS12365) or WP_041489521.1.
- Acetyl-CoA + L-serine -> O-Acetyl-L-serine + CoA in the cytosol. Serine acetyltransferase (EC 2.3.1.30), encoded by 331272.8.2121_1.peg or 331272.8.3588_1.peg or 331272.8.5881_1.peg.
- 2-keto-4-methylthiobutyrate + L-glutamate -> 2-Oxoglutarate + L-methionine in the cytosol. 2-keto-4-methylthiobutyrate transamination (EC 2.6.1.5, 2.6.1.57), encoded by BCEN2424_RS11120 or BCEN2424_RS00580.
- L-serine -> Ammonium + Pyruvate in the cytosol. L-Serine Ammonia-Lyase Ec:4.3.1.17, encoded by (BCEN2424_RS00695 or BCEN2424_RS25455) and (BCEN2424_RS00695 or BCEN2424_RS25455).

Genes: WP_011546911.1, BCEN2424_RS26105, BCEN2424_RS01310, WP_011546701.1, WP_011546095.1, BCEN2424_RS23445, WP_011547566.1, BCEN2424_RS22505, BCEN2424_RS02550, BCEN2424_RS07150, 331272.8.3232.peg, 331272.8.3766.peg, 331272.8.4058.peg, BCEN2424_RS15710, BCEN2424_RS18315, BCEN2424_RS19665, WP_011544477.1, BCEN2424_RS29175, WP_011549095.1, BCEN2424_RS08800, WP_011549713.1, 331272.8.1055_7.peg, 331272.8.6045_5.peg, 331272.8.1799_18.peg, BCEN2424_RS14665, WP_006477646.1, 331272.8.3187.peg, 331272.8.3188.peg, BCEN2424_RS24875, BCEN2424_RS15390, 331272.8.2987.peg, 331272.8.2988.peg, BCEN2424_RS30820, BCEN2424_RS12860, 331272.8.5421_18.peg, BCEN2424_RS12365, WP_041489521.1, 331272.8.2121_1.peg, 331272.8.3588_1.peg, 331272.8.5881_1.peg, WP_011694679.1, WP_011545681.1, BCEN2424_RS13530, WP_006498690.1, WP_011549562.1, BCEN2424_RS19535, WP_027805877.1, WP_011545180.1, gloA, BCEN2424_RS11120, BCEN2424_RS00580, BCEN2424_RS00695, BCEN2424_RS25455